One subsystem of Pseudomonas_aeruginosa_W45909_SEED_model (liaochen1988/Source_code_for_Pseudomonas_Metabolomics_Paper), a genome-scale metabolic model of Pseudomonas aeruginosa: 3 reactions and 5 genes.
The model file names no subsystems; reactions are grouped by the subsystem or pathway that their identifiers have in BiGG, VMH, KEGG or MetaCyc, so a group may be only a fragment of its pathway.

reaction | equation | compartment | EC | gene rule | PMID
rxn07680 | NAD + 3-Hydroxy-OPC8-CoA ⇌ NADH + H+ + 3-Oxo-OPC8-CoA | cytosol_0 | 1.1.1.211, 1.1.1.35 | fig|287.6636.peg.2085 or fig|287.6636.peg.6044 or fig|287.6636.peg.3626 or fig|287.6636.peg.3738 or fig|287.6636.peg.2718 | -
rxn07688 | NAD + 3-Hydroxy-OPC4-CoA ⇌ NADH + H+ + 3-Oxo-OPC4-CoA | cytosol_0 | 1.1.1.211, 1.1.1.35 | fig|287.6636.peg.3738 or fig|287.6636.peg.2718 or fig|287.6636.peg.6044 or fig|287.6636.peg.2085 or fig|287.6636.peg.3626 | -
rxn07684 | NAD + 3-Hydroxy-OPC6-CoA ⇌ NADH + H+ + 3-Oxo-OPC6-CoA | cytosol_0 | 1.1.1.211, 1.1.1.35 | fig|287.6636.peg.3626 or fig|287.6636.peg.6044 or fig|287.6636.peg.2085 or fig|287.6636.peg.2718 or fig|287.6636.peg.3738 | -

Subsystem: alpha-Linolenic acid metabolism